One subsystem of Path2Models BMID000000142568, a genome-scale metabolic model of Bacillus sp. JS: 1 reaction and 1 gene.
The model assigns no subsystems; reactions are grouped by the KEGG pathway of their KEGG reaction, so a group may be only a fragment of its pathway. Arrows are two-way because the pipeline did not curate directions.

1. 2-Hydroxy-5-methyl-cis,cis-muconate 2-Oxo-5-methyl-cis-muconate isomerase, EC 5.3.2.-
   2-Hydroxy-5-methyl-cis,cis-muconate ⇌ 5-methyl-2-oxo-3-hexene-1,6-dioate  (intracellular)
   Genes: MY9_3840

Subsystem: Xylene degradation